manoli_sucrose (SBGlab/PROMICON): Nitrogen metabolism
Organism: Pseudomonas putida KT2440
10 reactions and 8 genes.
The model file names no subsystems; reactions are grouped by the subsystem or pathway that their identifiers have in BiGG, VMH, KEGG or MetaCyc, so a group may be only a fragment of its pathway.

1. agmatine deaminase, EC 3.5.3.12
   H2O + Agmatine → H + Ammonium + N_Carbamoylputrescine  (cytosol)
   Genes: PP_0266

2. N carbamoylputrescine amidohydrolase
   2 H2O + 2 H + N_Carbamoylputrescine → Ammonium + Bicarbonate + Putrescine  (cytosol)
   Genes: PP_5340

3. Cyanate aminohydrolase, EC 4.2.1.104
   3 H + Bicarbonate + Cyanate → Ammonium + 2 CO2  (cytosol)

4. allantoinase, EC 3.5.2.5
   H2O + Allantoin → H + Allantoate  (cytosol)
   Genes: PP_4286

5. Carbamate kinase, EC 2.7.2.2
   ATP + Ammonium + CO2 ⇌ ADP + 2 H + Carbamoyl_phosphate  (cytosol)
   Genes: PP_0999

6. carboxylic acid dissociation
   H2O + CO2 ⇌ carbonic_acid  (cytosol)
   Genes: PP_0100

7. nitric oxide dioxygenase, EC 1.14.12.17
   2 O2 + Nicotinamide adenine dinucleotide reduced + 2 Nitric_oxide → H + NAD+ + 2 Nitrate  (cytosol)
   Genes: PP_0808

8. nitrate reductase NADH
   H + Nicotinamide adenine dinucleotide reduced + Nitrate → H2O + NAD+ + Nitrite  (cytosol)
   Genes: PP_1703

9. nitric oxide dioxygenase, EC 1.14.12.17
   Nicotinamide adenine dinucleotide phosphate reduced + 2 O2 + 2 Nitric_oxide → H + NADP+ + 2 Nitrate  (cytosol)
   Genes: PP_0808

10. Ureidoglycolate hydrolase, EC 3.5.1.116, 3.5.3.19
   H2O + 2 H + Ureidoglycolate → 2 Ammonium + CO2 + Glyoxylate  (cytosol)
   Genes: PP_4288

Genes: PP_0266, PP_4286, PP_0999, PP_5340, PP_0100, PP_0808, PP_1703, PP_4288